filtered-Reactions.tbl (DriesClose/Validation-PaRMMoSaHN): L-lysine biosynthesis III
Organism: an organism or community that the file does not name
5 reactions and 7 genes.

- H+ + meso-2,6-Diaminopimelate -> CO2 + L-Lysine in the cytosol. meso-2,6-diaminoheptanedioate carboxy-lyase (L-lysine-forming) (EC 4.1.1.20), encoded by HFBJIN_24400.
- Phosphate + NADP + L-Aspartate4-semialdehyde <-> H+ + NADPH + 4-Phospho-L-aspartate in the cytosol. L-Aspartate-4-semialdehyde:NADP+ oxidoreductase (phosphorylating) (EC 1.2.1.11), encoded by HFBJIN_02905 or HFBJIN_09285.
- Pyruvate + L-Aspartate4-semialdehyde -> H2O + H+ + (2S,4S)-4-Hydroxy-2,3,4,5-tetrahydrodipicolinate in the cytosol. L-Aspartate-4-semialdehyde hydro-lyase (adding pyruvate and cyclizing) (EC 4.3.3.7, 4.2.1.52), encoded by HFBJIN_09280 or HFBJIN_24345 or HFBJIN_26000.
- H+ + NADH + (2S,4S)-4-Hydroxy-2,3,4,5-tetrahydrodipicolinate -> H2O + NAD + tetrahydrodipicolinate in the cytosol. 2,3,4,5-Tetrahydrodipicolinate:NAD+ oxidoreductase (EC 1.17.1.8, 1.3.1.26), encoded by HFBJIN_09275.
- H+ + NADPH + (2S,4S)-4-Hydroxy-2,3,4,5-tetrahydrodipicolinate -> H2O + NADP + tetrahydrodipicolinate in the cytosol. 2,3,4,5-Tetrahydrodipicolinate:NADP+ oxidoreductase (EC 1.17.1.8, 1.3.1.26), encoded by HFBJIN_09275.

Genes: HFBJIN_24400, HFBJIN_02905, HFBJIN_09285, HFBJIN_09280, HFBJIN_24345, HFBJIN_26000, HFBJIN_09275